A KEGG organism pathway
Organism: Bacillus thuringiensis serovar finitimus YBT-020 (Prokaryotes > Bacteria > Bacilli > Bacillus)
Genes are placed on KEGG's reference pathway by orthology. The organism may not use every step.

## Reactions
  D-Glucose 1-phosphate => dTDP-glucose. dTTP + D-Glucose 1-phosphate <=> Diphosphate + dTDP-glucose (R02328, EC 2.7.7.24). Catalysed by glucose-1-phosphate thymidylyltransferase: YBT020_06735.
  dTDP-glucose => dTDP-4-oxo-6-deoxy-D-glucose. dTDP-glucose <=> dTDP-4-oxo-6-deoxy-D-glucose + H2O (R06513, EC 4.2.1.46). Catalysed by dTDP-glucose 4,6-dehydratase: YBT020_06745.

The pathway described above: Acarbose and validamycin biosynthesis - Bacillus thuringiensis serovar finitimus YBT-020
KEGG pathway btf00525
Class: Metabolism > Biosynthesis of other secondary metabolites
